A KEGG organism pathway
Organism: Shigella sp. PIB (Prokaryotes > Bacteria > Enterobacteria > Shigella)
The steps and any description are KEGG's general ones. This genome's genes are matched to them by orthology.
Only part of this genome's gene assignments is listed here.

[Reaction sequence 1]
(1) beta-D-Glucose 6-phosphate => D-Glucono-1,5-lactone 6-phosphate. beta-D-Glucose 6-phosphate + NADP+ <=> D-Glucono-1,5-lactone 6-phosphate + NADPH + H+ (R02736, EC 1.1.1.363, 1.1.1.49). Catalysed by glucose-6-phosphate 1-dehydrogenase: zwf (LXH19_09680). Alternatively: beta-D-Glucose 6-phosphate + NAD+ <=> D-Glucono-1,5-lactone 6-phosphate + NADH + H+ (R10907, EC 1.1.1.363). Catalysed by glucose-6-phosphate 1-dehydrogenase: zwf.
(2) D-Glucono-1,5-lactone 6-phosphate => 6-Phospho-D-gluconate. D-Glucono-1,5-lactone 6-phosphate + H2O <=> 6-Phospho-D-gluconate (R02035, EC 3.1.1.31). Catalysed by 6-phosphogluconolactonase: pgl (LXH19_15055).
(3) 6-Phospho-D-gluconate => D-Ribulose 5-phosphate. 6-Phospho-D-gluconate + NADP+ <=> D-Ribulose 5-phosphate + CO2 + NADPH + H+ (R01528, EC 1.1.1.44). Catalysed by 6-phosphogluconate dehydrogenase: gndA (LXH19_08895). Alternatively: 6-Phospho-D-gluconate + NAD+ <=> D-Ribulose 5-phosphate + CO2 + NADH + H+ (R10221, EC 1.1.1.343). Catalysed by 6-phosphogluconate dehydrogenase: gndA.
(4) D-Ribulose 5-phosphate <=> D-Xylulose 5-phosphate (R01529, EC 5.1.3.1). Catalysed by ribulose-phosphate 3-epimerase: rpe (LXH19_01845).
(5) From the product of step 3: D-Ribulose 5-phosphate <=> D-Ribose 5-phosphate. D-Ribose 5-phosphate <=> D-Ribulose 5-phosphate (R01056, EC 5.3.1.6). Catalysed by ribose 5-phosphate isomerase A: rpiA (LXH19_04265).
(6) D-Ribose 5-phosphate + D-Xylulose 5-phosphate <=> Sedoheptulose 7-phosphate + D-Glyceraldehyde 3-phosphate. Sedoheptulose 7-phosphate + D-Glyceraldehyde 3-phosphate <=> D-Ribose 5-phosphate + D-Xylulose 5-phosphate (R01641, EC 2.2.1.1). Catalysed by transketolase: tkt (LXH19_04160), tkt (LXH19_06790).
(7) Sedoheptulose 7-phosphate + D-Glyceraldehyde 3-phosphate <=> D-Erythrose 4-phosphate + D-Fructose 6-phosphate (R08575, EC 2.2.1.2). Catalysed by transaldolase: tal (LXH19_06795), tal (LXH19_18755).
(8) D-Erythrose 4-phosphate + D-Xylulose 5-phosphate <=> D-Fructose 6-phosphate + D-Glyceraldehyde 3-phosphate. D-Fructose 6-phosphate + D-Glyceraldehyde 3-phosphate <=> D-Erythrose 4-phosphate + D-Xylulose 5-phosphate (R01067, EC 2.2.1.1). Catalysed by transketolase: tkt.
(9) D-Fructose 6-phosphate <=> alpha-D-Glucose 6-phosphate. alpha-D-Glucose 6-phosphate <=> D-Fructose 6-phosphate (R13199, EC 5.3.1.9). Catalysed by glucose-6-phosphate isomerase: pgi (LXH19_20690).
(10) alpha-D-Glucose 6-phosphate <=> beta-D-Glucose 6-phosphate (R02739, EC 5.3.1.9). Catalysed by glucose-6-phosphate isomerase: pgi.

[Reaction sequence 2]
(1) beta-D-Glucose 6-phosphate => D-Glucono-1,5-lactone 6-phosphate. Reaction R02736 (zwf), as in step 1 of reaction sequence 1.
(2) D-Glucono-1,5-lactone 6-phosphate => 6-Phospho-D-gluconate. Reaction R02035 (pgl), as in step 2 of reaction sequence 1.
(3) 6-Phospho-D-gluconate => 2-Dehydro-3-deoxy-6-phospho-D-gluconate. 6-Phospho-D-gluconate <=> 2-Dehydro-3-deoxy-6-phospho-D-gluconate + H2O (R02036, EC 4.2.1.12). Catalysed by phosphogluconate dehydratase: edd (LXH19_09685).
(4) 2-Dehydro-3-deoxy-6-phospho-D-gluconate <=> D-Glyceraldehyde 3-phosphate + Pyruvate (R05605, EC 4.1.2.14). Catalysed by 2-dehydro-3-deoxyphosphogluconate aldolase / (4S)-4-hydroxy-2-oxoglutarate aldolase: kdgA (LXH19_09690).

[Reaction sequence 3 (genes listed for only part of it)]
(1) D-Ribulose 5-phosphate + Formaldehyde <=> D-arabino-Hex-3-ulose 6-phosphate. Reaction R05338.
(2) D-arabino-Hex-3-ulose 6-phosphate <=> D-Fructose 6-phosphate. Reaction R05339.
(3) D-Fructose 6-phosphate => D-Fructose 1,6-bisphosphate. ATP + D-Fructose 6-phosphate <=> ADP + D-Fructose 1,6-bisphosphate (R00756, EC 2.7.1.11). Catalysed by 6-phosphofructokinase 1: pfkA (LXH19_21280); 6-phosphofructokinase 2: pfkB (LXH19_10350).
(4) D-Fructose 1,6-bisphosphate <=> D-Glyceraldehyde 3-phosphate. D-Fructose 1,6-bisphosphate <=> Glycerone phosphate + D-Glyceraldehyde 3-phosphate (R01068, EC 4.1.2.13). Catalysed by fructose-bisphosphate aldolase, class II: fbaA (LXH19_04210); fructose-bisphosphate aldolase, class I: fbaB (LXH19_08580).

[Further reactions]
D-Ribose 5-phosphate <=> 5-Phospho-alpha-D-ribose 1-diphosphate. ATP + D-Ribose 5-phosphate <=> AMP + 5-Phospho-alpha-D-ribose 1-diphosphate (R01049, EC 2.7.6.1). Catalysed by ribose-phosphate pyrophosphokinase: prs (LXH19_12710).
2-Dehydro-3-deoxy-D-gluconate => 2-Dehydro-3-deoxy-6-phospho-D-gluconate. ATP + 2-Dehydro-3-deoxy-D-gluconate <=> ADP + 2-Dehydro-3-deoxy-6-phospho-D-gluconate (R01541, EC 2.7.1.45). Catalysed by 2-dehydro-3-deoxygluconokinase: kdgK (LXH19_01025).
D-Fructose 1,6-bisphosphate => D-Fructose 6-phosphate. D-Fructose 1,6-bisphosphate + H2O <=> D-Fructose 6-phosphate + Orthophosphate (R00762, EC 3.1.3.11). Catalysed by fructose-1,6-bisphosphatase II: yggF (LXH19_04185), glpX (LXH19_21235); fructose-1,6-bisphosphatase I: fbp (LXH19_19615).
alpha-D-Glucose 6-phosphate <=> beta-D-Fructose 6-phosphate (R02740, EC 5.3.1.9). Catalysed by glucose-6-phosphate isomerase: pgi.
D-Gluconic acid => 6-Phospho-D-gluconate. ATP + D-Gluconic acid <=> ADP + 6-Phospho-D-gluconate (R01737, EC 2.7.1.12). Catalysed by gluconokinase: gntK (LXH19_01590), idnK (LXH19_19425).
D-Gluconic acid <=> 2-Keto-D-gluconic acid. D-Gluconic acid + NADP+ <=> 2-Keto-D-gluconic acid + NADPH + H+ (R01739, EC 1.1.1.215). Catalysed by glyoxylate/hydroxypyruvate/2-ketogluconate reductase: ghrB (LXH19_00875).
D-Ribose <=> D-Ribose 5-phosphate. ATP + D-Ribose <=> ADP + D-Ribose 5-phosphate (R01051, EC 2.7.1.15). Catalysed by ribokinase: rbsK (LXH19_22115).
alpha-D-Ribose 1-phosphate <=> D-Ribose 5-phosphate (R01057, EC 5.4.2.2, 5.4.2.7). Catalysed by phosphoglucomutase: pgm (LXH19_15465); phosphopentomutase: LXH19_01875.
2-Deoxy-D-ribose 1-phosphate <=> 2-Deoxy-D-ribose 5-phosphate (R02749, EC 5.4.2.7). Catalysed by phosphopentomutase: LXH19_01875.
2-Deoxy-D-ribose 5-phosphate <=> D-Glyceraldehyde 3-phosphate. 2-Deoxy-D-ribose 5-phosphate <=> D-Glyceraldehyde 3-phosphate + Acetaldehyde (R01066, EC 4.1.2.4). Catalysed by deoxyribose-phosphate aldolase: deoC (LXH19_18955).
Deoxyribose <=> 2-Deoxy-D-ribose 5-phosphate. 2-Deoxy-D-ribose 5-phosphate + ADP <=> Deoxyribose + ATP (R02750, EC 2.7.1.15). Catalysed by ribokinase: rbsK.
D-Glucose => D-Glucono-1,5-lactone. D-Glucose + Ubiquinone <=> D-Glucono-1,5-lactone + Ubiquinol (R06620, EC 1.1.5.2). Catalysed by quinoprotein glucose dehydrogenase: gcd (LXH19_18160).
D-Ribose 1,5-bisphosphate => 5-Phospho-alpha-D-ribose 1-diphosphate. D-Ribose 1,5-bisphosphate + ATP <=> 5-Phospho-alpha-D-ribose 1-diphosphate + ADP (R06836, EC 2.7.4.23). Catalysed by ribose 1,5-bisphosphokinase: phnN (LXH19_20370).

Name of this pathway: Pentose phosphate pathway - Shigella sp. PIB
KEGG pathway shig00030
Class: Metabolism > Carbohydrate metabolism

[Modules complete in this genome]
Pentose phosphate pathway (Pentose phosphate cycle) (M00004)
PRPP biosynthesis, ribose-5P => PRPP (M00005)
Pentose phosphate pathway, oxidative phase, glucose-6P => ribulose-5P (M00006)
Pentose phosphate pathway, non-oxidative phase, fructose-6P => ribose-5P (M00007)
Entner-Doudoroff pathway, glucose-6P => glyceraldehyde-3P + pyruvate (M00008)
